Alanine and Aspartate Metabolism in Fructobacillus durionis DSM 19113
Subsystem of EMBL GEMs Fructobacillus durionis DSM 19113, a genome-scale metabolic model of Fructobacillus durionis DSM 19113. It holds 4 reactions and 4 genes.
The model file names no subsystems; reactions are grouped by the subsystem or pathway that their identifiers have in BiGG, VMH, KEGG or MetaCyc, so a group may be only a fragment of its pathway.

1. Alanine racemase (ALAR), EC 5.1.1.1
   L-Alanine ⇌ D-Alanine  (cytosol)
   Genes: WP_091502689.1

2. L-alanine transaminase (ALATA_L), EC 2.6.1.2
   2-Oxoglutarate + L-Alanine ⇌ L-Glutamate + Pyruvate  (cytosol)
   Genes: WP_091501638.1

3. Aspartate transaminase (ASPTA), EC 2.6.1.1
   2-Oxoglutarate + L-Aspartate ⇌ L-Glutamate + Oxaloacetate  (cytosol)
   Genes: WP_091501405.1

4. L-asparaginase (ASNN), EC 3.5.1.38
   L-Asparagine + H2O → L-Aspartate + Ammonium  (cytosol)
   Genes: WP_091501596.1